Reactions with no subsystem in Corynebacterium diphtheriae (strain ATCC 27012 / C7 (beta)) (part 1 of 4)
Subsystem of Path2Models BMID000000140523, a genome-scale metabolic model of Corynebacterium diphtheriae (strain ATCC 27012 / C7 (beta)). It holds 632 reactions and 309 genes.

1. Cystathionine L-homocysteine-lyase (deaminating), EC 4.4.1.8
   H2O + cystathionine ⇌ homocysteine zwitterion + NH4(+) + pyruvate  (intracellular)
   Genes: CDC7B_1721
   KEGG R01285

2. MNXR2930_i, EC 2.1.1.10
   H(+) + 2 L-methionine zwitterion ⇌ S-methyl-L-methionine zwitterion + homocysteine zwitterion  (intracellular)
   Genes: MetaCyc_GHGE_2204_MONOMER

3. MNXR20390_i, EC 2.1.2.10
   a [glycine-cleavage complex H protein] N6-aminomethyldihydrolipoyl-L-lysine + (6S)-5,6,7,8-tetrahydrofolate ⇌ a [glycine-cleavage complex H protein] N6-dihydrolipoyl-L-lysine + NH4(+) + (6R)-5,10-methylenetetrahydrofolate  (intracellular)

4. MNXR23378_i, EC 1.8.1.4
   H(+) + NADH(2-) + a [glycine-cleavage complex H protein] N6-lipoyl-L-lysine ⇌ a [glycine-cleavage complex H protein] N6-dihydrolipoyl-L-lysine + NAD(+)  (intracellular)
   Genes: MetaCyc_GHGE_327_MONOMER

5. pyruvate:NAD+ 2-oxidoreductase (CoA-acetylating), EC 1.2.1.-, 1.2.1.51, 1.2.4.1, 1.8.1.4, 2.3.1.12
   CoA + pyruvate + NAD(+) ⇌ NADH(2-) + CO(2) + acetyl-CoA(4-)  (intracellular)
   Genes: CDC7B_0313 or CDC7B_0326 or CDC7B_0598 or CDC7B_1671 or MetaCyc_GHGE_1713_MONOMER or MetaCyc_GHGE_1968_MONOMER
   KEGG R00209

6. Acetyl-CoA:carbon-dioxide ligase (ADP-forming), EC 6.4.1.2
   acetyl-CoA(4-) + Carboxybiotin-carboxyl-carrier protein ⇌ malonyl-CoA(5-) + Holo-[carboxylase]  (intracellular)
   Genes: CDC7B_0730 or CDC7B_0602
   KEGG R04386

7. biotin-carboxyl-carrier-protein:carbon-dioxide ligase (ADP-forming), EC 6.3.4.14
   ATP + bicarbonate + Holo-[carboxylase] ⇌ Carboxybiotin-carboxyl-carrier protein + ADP + phosphate  (intracellular)
   Genes: CDC7B_0602 or CDC7B_0730
   KEGG R04385

8. MNXR61943_i, EC 2.3.1.85
   H(+) + acetyl-CoA(4-) + NADPH + malonyl-CoA ⇌ CoA + CO(2) + oleate + NADP(+)  (intracellular)
   Genes: MetaCyc_GHGE_1853_MONOMER

9. 2-Oxoglutarate dehydrogenase complex, EC 1.2.1.52, 1.2.4.2, 1.8.1.4, 2.3.1.61
   CoA + 2-oxoglutarate + NAD(+) ⇌ NADH(2-) + CO(2) + succinyl-CoA(5-)  (intracellular)
   Genes: CDC7B_0313 or CDC7B_0598 or CDC7B_1636
   KEGG R08549

10. 2-oxoglutarate:[dihydrolipoyllysine-residue succinyltransferase]-lipoyllysine 2-oxidoreductase (decarboxylating, acceptor-succinylating), EC 1.2.4.2
   2 H(+) + 2-oxoglutarate + Enzyme N6-(lipoyl)lysine ⇌ CO(2) + [Dihydrolipoyllysine-residue succinyltransferase] S-succinyldihydrolipoyllysine  (intracellular)
   Genes: CDC7B_0313 or CDC7B_0598 or CDC7B_1636
   KEGG R01700

11. RXN-13158.c, EC 1.1.1.85
   NAD(+) + (2R,3S)-3-isopropylmalate(2-) ⇌ NADH(2-) + CO(2) + 4-methyl-2-oxopentanoate  (intracellular)
   Genes: CDC7B_1025 or MetaCyc_GHGE_1050_MONOMER
   KEGG R10052

12. MNXR20389_i, EC 1.4.4.2
   glycine + a [glycine-cleavage complex H protein] N6-lipoyl-L-lysine ⇌ a [glycine-cleavage complex H protein] N6-aminomethyldihydrolipoyl-L-lysine + CO(2)  (intracellular)

13. MNXR63289_i
   H(+) + 2-acetyllactate + an oxidized electron acceptor ⇌ CO(2) + butane-2,3-dione + AH2  (intracellular)

14. succinate:acceptor oxidoreductase, EC 1.3.99.1
   AH2 + fumarate(2-) ⇌ succinate(2-) + an oxidized electron acceptor  (intracellular)
   Genes: CDC7B_0315 or CDC7B_0316 or CDC7B_0317
   KEGG R00412

15. MNXR62777_i, EC 1.3.99.-
   H(+) + AH2 + N-methylmyosmine ⇌ (S)-nicotine + an oxidized electron acceptor  (intracellular)

16. MNXR56691_i, EC 1.5.99.4
   (S)-6-hydroxynicotinium(1+) + AH2 ⇌ (S)-nicotine + H2O + an oxidized electron acceptor  (intracellular)

17. MNXR62780_i
   H2O + an oxidized electron acceptor + 4-oxo-4-(pyridin-3-yl)butanoate ⇌ AH2 + 4-(6-hydroxypyridin-3-yl)-4-oxobutanoate  (intracellular)

18. MNXR58209_i, EC 1.5.99.4
   H2O + an oxidized electron acceptor + (R)-nicotine ⇌ (R)-6-hydroxynicotinium + AH2  (intracellular)

19. MNXR62000_i
   pyruvate + AH2 ⇌ (S)-lactate + an oxidized electron acceptor  (intracellular)
   Genes: MetaCyc_GHGE_385_MONOMER or MetaCyc_GHGE_2288_MONOMER

20. ammonia monooxygenase, EC 1.14.99.39
   H2O + hydroxylamine + an oxidized electron acceptor ⇌ NH4(+) + AH2 + dioxygen  (intracellular)
   KEGG R09519

21. MNXR62455_i
   AH2 + 3-(cyclohexa-1,3-dien-1-yl)-2-oxopropanoate ⇌ an oxidized electron acceptor + 3-[(1S)-cyclohex-3-en-1-yl)]-2-oxopropanoate  (intracellular)

22. MNXR62454_i
   AH2 + prephenate ⇌ dehydroprephenate + an oxidized electron acceptor  (intracellular)

23. MNXR21674_i
   H(+) + dehydroprephenate ⇌ CO(2) + H2O + 3-(cyclohexa-1,3-dien-1-yl)-2-oxopropanoate  (intracellular)

24. MNXR62640_i, EC 2.5.1.3
   2 H(+) + 2-Methyl-4-amino-5-hydroxymethylpyrimidine diphosphate + 2-(2-carboxy-4-methylthiazol-5-yl)ethyl phosphate ⇌ diphosphate(3-) + CO(2) + thiamine(1+) monophosphate(2-)  (intracellular)
   Genes: MetaCyc_GHGE_33_MONOMER

25. MNXR62641_i, EC 2.5.1.3
   2 H(+) + 2-Methyl-4-amino-5-hydroxymethylpyrimidine diphosphate + (R,Z)- 2-(2-carboxy-4-methylthiazol-5(2H)-ylidene)ethyl phosphate ⇌ diphosphate(3-) + CO(2) + thiamine(1+) monophosphate(2-)  (intracellular)
   Genes: MetaCyc_GHGE_33_MONOMER

26. MNXR63219_i
   H(+) + a 2(R)-hydroperoxy fatty acid ⇌ CO(2) + H2O + fatty aldehyde  (intracellular)

27. MNXR64144_i, EC 1.2.1.-
   H2O + fatty aldehyde + NAD(+) ⇌ 2 H(+) + NADH(2-) + a 2,3,4-saturated fatty acid  (intracellular)

28. MNXR64197_i, EC 3.1.2.2
   H2O + a 2,3,4-saturated fatty acyl CoA ⇌ H(+) + CoA + a 2,3,4-saturated fatty acid  (intracellular)

29. MNXR61858_i, EC 6.2.1.3
   diphosphate(3-) + AMP + a 2,3,4-saturated fatty acyl CoA ⇌ CoA + ATP + a 2,3,4-saturated fatty acid  (intracellular)
   Genes: MetaCyc_GHGE_319_MONOMER or MetaCyc_GHGE_344_MONOMER or MetaCyc_GHGE_345_MONOMER or MetaCyc_GHGE_982_MONOMER or MetaCyc_GHGE_1753_MONOMER or MetaCyc_GHGE_2230_MONOMER

30. L-Histidinol:NAD+ oxidoreductase, EC 1.1.1.23
   3 H(+) + 2 NADH(2-) + L-histidine zwitterion ⇌ L-histidinol(1+) + H2O + 2 NAD(+)  (intracellular)
   Genes: CDC7B_1564 or MetaCyc_GHGE_1605_MONOMER
   KEGG R01158

31. RXN-13872
   NAD(+) ⇌ cyclic ADP-ribose: C15H20N5O13P2 + nicotinamide  (intracellular)

32. RXN-13873
   cyclic ADP-ribose: C15H20N5O13P2 + H2O ⇌ ADP-D-ribose + H(+)  (intracellular)

33. MNXR21918_i, EC 1.1.1.264, 1.1.1.n8
   H(+) + NADH(2-) + 5-dehydro-D-gluconate ⇌ L-idonate + NAD(+)  (intracellular)
   Genes: MetaCyc_GHGE_214_MONOMER

34. MNXR6719_i, EC 1.1.1.128, 1.1.1.264
   H(+) + NADPH + 5-dehydro-D-gluconate ⇌ L-idonate + NADP(+)  (intracellular)
   Genes: MetaCyc_GHGE_214_MONOMER

35. D-Gluconate:NADP+ 5-oxidoreductase, EC 1.1.1.69
   H(+) + NADPH + 5-dehydro-D-gluconate ⇌ D-gluconate + NADP(+)  (intracellular)
   Genes: MetaCyc_GHGE_215_MONOMER
   KEGG R01740

36. MNXR22677_i
   H(+) + N-acetyl-L-2-aminoadipate 6-phosphate + NADPH ⇌ N-acetyl-L-2-aminoadipate semialdehyde + NADP(+) + phosphate  (intracellular)
   Genes: MetaCyc_GHGE_1195_MONOMER

37. MNXR62516_i, EC 1.2.1.-
   H(+) + H(+) + apo-4'-lycopenoate + NADPH ⇌ apo-4'-lycopenal + H2O + NADP(+)  (intracellular)
   Genes: MetaCyc_GHGE_2142_MONOMER or MetaCyc_GHGE_2366_MONOMER

38. NADPH:quinone oxidoreductase, EC 1.6.5.10, 1.6.5.2
   H(+) + a quinone + NADPH ⇌ a quinol + NADP(+)  (intracellular)
   Genes: MetaCyc_GHGE_141_MONOMER
   KEGG R07359

39. MNXR37177_i, EC 1.1.5.4
   a quinone + (S)-malate ⇌ a quinol + oxaloacetate  (intracellular)
   Genes: MetaCyc_GHGE_1535_MONOMER or MetaCyc_GHGE_1811_MONOMER

40. citrate oxaloacetate-lyase (forming acetate from the pro-S carboxymethyl group of citrate), EC 4.1.3.6
   citrate ⇌ acetate + oxaloacetate  (intracellular)
   Genes: CDC7B_0765 or CDC7B_0728 or MetaCyc_GHGE_787_MONOMER
   KEGG R00362

41. O3-acetyl-L-serine:thiosulfate 2-amino-2-carboxyethyltransferase (reducing, L-cysteine-forming), EC 2.5.1.47, 2.5.1.49, 4.2.99.8
   H(+) + thioredoxin + trioxidosulfanidosulfate(1-) + O-acetyl-L-serine zwitterion ⇌ thioredoxin disulfide + acetate + L-cysteine zwitterion + HSO(3)(-)  (intracellular)
   Genes: CDC7B_1849 or CDC7B_0582
   KEGG R04859

42. MNXR49050_i, EC 3.5.1.89
   H(+) + acetate + 6-(alpha-D-glucosaminyl)-1-phosphatidyl-1D-myo-inositol ⇌ a 6-(N-acetyl-D-glucosaminyl)-1-phosphatidyl-1D-myo-inositol + H2O  (intracellular)
   Genes: MetaCyc_GHGE_866_MONOMER

43. MNXR20229_i, EC 2.8.3.10
   citrate + a [citrate-lyase] (acetyl form) ⇌ a [citrate-lyase] (citryl form) + acetate  (intracellular)
   Genes: MetaCyc_GHGE_787_MONOMER

44. MNXR20228_i, EC 4.1.3.34
   oxaloacetate + a [citrate-lyase] (acetyl form) ⇌ a [citrate-lyase] (citryl form)  (intracellular)
   Genes: MetaCyc_GHGE_787_MONOMER

45. MNXR32316_i, EC 2.1.1.152
   H(+) + S-adenosyl-L-homocysteine + acetate + precorrin-6A ⇌ precorrin-5(8-) + S-adenosyl-L-methionine + H2O  (intracellular)
   Genes: MetaCyc_GHGE_765_MONOMER

46. MNXR57541_i, EC 2.1.1.221
   H(+) + S-adenosyl-L-homocysteine + N1-methylguanine9 in tRNA ⇌ guanine9 in tRNA + S-adenosyl-L-methionine  (intracellular)
   Genes: MetaCyc_GHGE_1563_MONOMER

47. MNXR57540_i, EC 2.1.1.228
   H(+) + S-adenosyl-L-homocysteine + N1-methylguanine37 in tRNA ⇌ guanine37 in tRNA + S-adenosyl-L-methionine  (intracellular)
   Genes: MetaCyc_GHGE_1563_MONOMER

48. MNXR49040_i, EC 2.8.1.6
   H(+) + biotin + 2 5'-deoxyadenosine + 2 L-methionine zwitterion + an unsulfurated sulfur acceptor ⇌ dethiobiotin(1-) + 2 S-adenosyl-L-methionine + S-sulfanyl-[acceptor]  (intracellular)
   Genes: MetaCyc_GHGE_74_MONOMER or MetaCyc_GHGE_1074_MONOMER

49. MNXR49618_i
   an L-cysteine desulfurase + S-sulfanyl-[acceptor] ⇌ an [L-cysteine desulfurase]-S-sulfanyl-L-cysteine + a sulfur acceptor  (intracellular)
   Genes: MetaCyc_GHGE_1016_MONOMER or MetaCyc_GHGE_1322_MONOMER

50. MNXR22265_i
   AMP + an L-cysteine desulfurase + a thiocarboxy-adenylated-[ThiS-Protein] ⇌ an [L-cysteine desulfurase]-S-sulfanyl-L-cysteine + a carboxy-adenylated-[ThiS sulfur-carrier protein]  (intracellular)

51. MNXR24160_i, EC 2.8.1.7
   L-cysteine zwitterion + an L-cysteine desulfurase ⇌ L-alanine zwitterion + an [L-cysteine desulfurase]-S-sulfanyl-L-cysteine  (intracellular)
   Genes: MetaCyc_GHGE_1016_MONOMER or MetaCyc_GHGE_1322_MONOMER

52. MNXR49832_i, EC 2.8.1.7
   L-cysteine zwitterion + a [ThiI sulfur-carrier protein]-L-cysteine ⇌ a [ThiI sulfur-carrier protein]-S-sulfanylcysteine + L-alanine zwitterion  (intracellular)
   Genes: MetaCyc_GHGE_1016_MONOMER or MetaCyc_GHGE_1322_MONOMER

53. MNXR24016_i
   a ThiI sulfur-carrier protein + AMP + a thiocarboxy-adenylated-[ThiS-Protein] ⇌ a [ThiI sulfur-carrier protein]-S-sulfanylcysteine + a carboxy-adenylated-[ThiS sulfur-carrier protein]  (intracellular)

54. MNXR24017_i, EC 2.7.7.73
   diphosphate(3-) + a carboxy-adenylated-[ThiS sulfur-carrier protein] ⇌ a ThiS sulfur-carrier protein + ATP  (intracellular)

55. MNXR24802_i, EC 2.8.1.10
   2-iminoacetate + 1-deoxy-D-xylulose 5-phosphate(2-) + a thiocarboxy-adenylated-[ThiS-Protein] ⇌ a ThiS sulfur-carrier protein + 2 H2O + (R,Z)- 2-(2-carboxy-4-methylthiazol-5(2H)-ylidene)ethyl phosphate  (intracellular)
   Genes: MetaCyc_GHGE_36_MONOMER

56. MNXR62633_i, EC 2.8.1.7
   H(+) + L-cysteine zwitterion + a sulfur acceptor ⇌ L-alanine zwitterion + S-sulfanyl-[acceptor]  (intracellular)
   Genes: MetaCyc_GHGE_1016_MONOMER or MetaCyc_GHGE_1322_MONOMER

57. S-adenosyl-L-methionine:tRNA 5-methylaminomethyl-2-thiouridine methyltransferase, EC 2.1.1.61
   H(+) + S-adenosyl-L-homocysteine + tRNA containing 5-methylaminomethyl-2-thiouridylate ⇌ S-adenosyl-L-methionine + a tRNA containing 5-aminomethyl-2-thiouridine  (intracellular)
   Genes: MetaCyc_GHGE_1018_MONOMER
   KEGG R00601

58. MNXR6043_i, EC 2.1.1.107
   S-adenosyl-L-homocysteine + precorrin-2(7-) ⇌ S-adenosyl-L-methionine + precorrin-1(8-)  (intracellular)
   Genes: MetaCyc_GHGE_1528_MONOMER

59. S-adenosyl-L-methionine:uroporphyrinogen-III C-methyltransferase, EC 2.1.1.107
   H(+) + S-adenosyl-L-homocysteine + precorrin-1(8-) ⇌ S-adenosyl-L-methionine + uroporphyrinogen III(8-)  (intracellular)
   KEGG R07237

60. MNXR5286_i, EC 2.1.1.107
   H(+) + 2 S-adenosyl-L-homocysteine + precorrin-2(7-) ⇌ 2 S-adenosyl-L-methionine + uroporphyrinogen III(8-)  (intracellular)
   Genes: MetaCyc_GHGE_1528_MONOMER

61. MNXR9219_i, EC 2.1.1.196
   2 H(+) + S-adenosyl-L-methionine + cobalt-precorrin-7 ⇌ CO(2) + S-adenosyl-L-homocysteine + cobalt-precorrin-8x  (intracellular)
   Genes: MetaCyc_GHGE_1265_MONOMER

62. MNXR37818_i
   cobalt-precorrin-8x ⇌ cobyrinate  (intracellular)
   Genes: MetaCyc_GHGE_1261_MONOMER

63. MNXR63614_i, EC 6.3.5.11
   2 H2O + 2 ATP + 2 L-glutamine zwitterion + cobyrinate ⇌ 3 H(+) + 2 ADP + 2 L-glutamate + 2 phosphate + cob(II)yrinic acid a,c diamide(4-)  (intracellular)
   Genes: MetaCyc_GHGE_1531_MONOMER

64. MNXR62101_i, EC 1.16.8.1
   3 H(+) + flavin mononucleotide + 2 cob(I)yrinate a,c-diamide ⇌ FMNH2 + 2 cob(II)yrinic acid a,c diamide(4-)  (intracellular)

65. MNXR23444_i, EC 1.14.99.40
   H(+) + NADH(2-) + FMNH2 + dioxygen ⇌ 5,6-dimethylbenzimidazole + D-erythrose 4-phosphate(2-) + unknown + NAD(+)  (intracellular)

66. MNXR20704_i, EC 1.2.1.3
   H2O + octanal + NAD(+) ⇌ 2 H(+) + NADH(2-) + octanoate  (intracellular)
   Genes: MetaCyc_GHGE_2142_MONOMER or MetaCyc_GHGE_2366_MONOMER

67. MNXR22349_i
   NADH(2-) + H2O ⇌ (6R)-6beta-hydroxy-1,4,5,6-tetrahydronicotinamide adenine dinucleotide  (intracellular)

68. MNXR22348_i
   NADH(2-) + H2O ⇌ (6S)-6beta-hydroxy-1,4,5,6-tetrahydronicotinamide adenine dinucleotide  (intracellular)

69. MNXR63912_i, EC 1.6.5.3, 1.6.5.9
   H(+) + NADH(2-) + L-glutamine residue ⇌ an ubiquinol + NAD(+)  (intracellular)
   Genes: MetaCyc_GHGE_1248_MONOMER or MetaCyc_GHGE_2347_MONOMER

70. MNXR62045_i, EC 1.6.5.3
   5 H(+) + NADH(2-) + L-glutamine residue ⇌ 4 H(+) + an ubiquinol + NAD(+)  (intracellular)
   Genes: MetaCyc_GHGE_1248_MONOMER or MetaCyc_GHGE_2347_MONOMER

71. MNXR63900_i, EC 1.1.5.3
   L-glutamine residue + sn-glycerol 3-phosphate(2-) ⇌ an ubiquinol + glycerone phosphate  (intracellular)
   Genes: MetaCyc_GHGE_2270_MONOMER

72. MNXR62271_i, EC 1.1.5.5
   ethanol + L-glutamine residue ⇌ an ubiquinol + acetaldehyde  (intracellular)
   Genes: MetaCyc_GHGE_2141_MONOMER

73. MNXR63940_i, EC 1.7.99.4
   nitrite + H2O + L-glutamine residue ⇌ an ubiquinol + nitrate  (intracellular)
   Genes: MetaCyc_GHGE_456_MONOMER or MetaCyc_GHGE_457_MONOMER or MetaCyc_GHGE_458_MONOMER or MetaCyc_GHGE_459_MONOMER

74. MNXR61449_i, EC 1.10.2.2
   2 a reduced c-type cytochrome + L-glutamine residue ⇌ an ubiquinol + 2 ferricytochrome c  (intracellular)
   Genes: MetaCyc_GHGE_1662_MONOMER or MetaCyc_GHGE_1664_MONOMER

75. MNXR64189_i, EC 1.3.5.1
   succinate(2-) + L-glutamine residue ⇌ an ubiquinol + fumarate(2-)  (intracellular)
   Genes: MetaCyc_GHGE_329_MONOMER or MetaCyc_GHGE_330_MONOMER

76. MNXR62394_i, EC 1.2.5.1
   H2O + pyruvate + L-glutamine residue ⇌ CO(2) + an ubiquinol + acetate  (intracellular)
   Genes: MetaCyc_GHGE_1713_MONOMER or MetaCyc_GHGE_1968_MONOMER

77. MNXR63948_i, EC 1.3.5.2, 1.3.99.11
   (S)-dihydroorotate + L-glutamine residue ⇌ an ubiquinol + orotate  (intracellular)
   Genes: MetaCyc_GHGE_1293_MONOMER

78. MNXR20224_i, EC 6.2.1.22
   acetate + ATP + a [citrate-lyase] (thiol form) ⇌ diphosphate(3-) + AMP + a [citrate-lyase] (acetyl form)  (intracellular)

79. MNXR19391_i, EC 2.3.1.49
   S-acetylphosphopantotheine(2-) + a [citrate-lyase] (thiol form) ⇌ D-pantetheine 4'-phosphate + a [citrate-lyase] (acetyl form)  (intracellular)

80. MNXR20227_i, EC 3.1.2.16
   6 H2O + a [citrate-lyase] (acetyl form) ⇌ 6 acetate + a [citrate-lyase] (thiol form)  (intracellular)

81. O-acetyl-L-homoserine:methanethiol 3-amino-3-carboxypropyltransferase, EC 2.5.1.49, 4.2.99.10
   H(+) + acetate + L-methionine zwitterion ⇌ methanethiol + O-acetyl-L-homoserine zwitterion  (intracellular)
   Genes: MetaCyc_GHGE_599_MONOMER
   KEGG R00651

82. RXN-14007
   1-methylthio-xylulose 5-phosphate: C6H11O7PS + 2 H(+) ⇌ 1-deoxy-D-xylulose 5-phosphate(2-) + methanethiol  (intracellular)

83. R07464
   4-methyl-5-(2-phosphonatooxyethyl)thiazole(2-) ⇌ C15815 + 1-deoxy-D-xylulose 5-phosphate(2-) + L-tyrosine zwitterion  (intracellular)
   Genes: CDC7B_0031
   KEGG R07464

84. R07465
   2-iminoacetate + C15815 + L-tyrosine zwitterion ⇌ 4-methyl-5-(2-phosphonatooxyethyl)thiazole(2-)  (intracellular)
   Genes: CDC7B_0031
   KEGG R07465

85. MNXR57578_i, EC 4.1.99.19
   2 H(+) + 2-iminoacetate + 5'-deoxyadenosine + L-methionine zwitterion + 4-methylphenol + an oxidized electron acceptor ⇌ S-adenosyl-L-methionine + AH2 + L-tyrosine zwitterion  (intracellular)

86. hydrogen:(acceptor) oxidoreductase, EC 1.12.1.2, 1.12.2.1, 1.12.99.6
   AH2 ⇌ an oxidized electron acceptor + H2  (intracellular)
   Genes: MetaCyc_GHGE_643_MONOMER or MetaCyc_GHGE_644_MONOMER or MetaCyc_GHGE_645_MONOMER
   KEGG R07182

87. MNXR61977_i, EC 1.14.99.3
   2 H(+) + 3 AH2 + heme b + 3 dioxygen ⇌ Fe(2+) + 3 H2O + biliverdin(2-) + carbon monoxide + 3 an oxidized electron acceptor  (intracellular)
   Genes: MetaCyc_GHGE_1693_MONOMER

88. MNXR62680_i, EC 1.3.99.-
   AH2 + (2E)-3-[(3aS,4S,5R,7aS)-5-hydroxy-7a-methyl-1-oxo-octahydro-1H-inden-4-yl]prop-2-enoyl-CoA ⇌ 5-hydroxy-3-[(3aS,4S,5R,7aS)-7a-methyl-1,5-dioxo-octahydro-1H-inden-4-yl]propanoyl-CoA + an oxidized electron acceptor  (intracellular)

89. MNXR22342_i, EC 1.1.1.145
   H(+) + NADPH + 3-[(3aS,4S,7aS)-7a-methyl-1,5-dioxo-octahydro-1H-inden-4-yl]propanoyl-CoA ⇌ 5-hydroxy-3-[(3aS,4S,5R,7aS)-7a-methyl-1,5-dioxo-octahydro-1H-inden-4-yl]propanoyl-CoA + NADP(+)  (intracellular)

90. NADPH2:quinone oxidoreductase, EC 1.6.5.5
   a quinone + NADPH ⇌ NADP(+) + semiquinone  (intracellular)
   Genes: MetaCyc_GHGE_141_MONOMER
   KEGG R02364

91. 3-succinoylsemialdehyde-pyridine dehydrogenase, EC 1.2.1.83
   2 H(+) + NADPH + 4-oxo-4-(pyridin-3-yl)butanoate ⇌ 4-oxo-4-(pyridin-3-yl)butanal + H2O + NADP(+)  (intracellular)
   KEGG R10105

92. pesudooxynicotine oxidase, EC 1.4.3.24
   H2O + dioxygen + pseudooxynicotine ⇌ 4-oxo-4-(pyridin-3-yl)butanal + hydrogen peroxide + methylammonium  (intracellular)
   KEGG R10103

93. aldehyde:NADP+ oxidoreductase, EC 1.2.1.4, 1.2.1.5
   H2O + aldehyde + NADP(+) ⇌ 2 H(+) + NADPH + fatty acid anion  (intracellular)
   Genes: MetaCyc_GHGE_2142_MONOMER or MetaCyc_GHGE_2366_MONOMER
   KEGG R00634

94. MNXR61872_i, EC 3.5.1.14
   H2O + an N-acylated aliphatic-L-amino acid ⇌ fatty acid anion + an aliphatic L-amino acid  (intracellular)
   Genes: MetaCyc_GHGE_614_MONOMER or MetaCyc_GHGE_1590_MONOMER

95. Acyl phosphate phosphohydrolase, EC 3.6.1.7
   H(+) + fatty acid anion + phosphate ⇌ acyl monophosphate + H2O  (intracellular)
   Genes: MetaCyc_GHGE_1573_MONOMER
   KEGG R00539

96. Monocarboxylic acid amide amidohydrolase, EC 3.5.1.4
   H2O + monocarboxylic acid amide ⇌ H(+) + NH4(+) + fatty acid anion  (intracellular)
   Genes: MetaCyc_GHGE_2280_MONOMER
   KEGG R03909

97. Acyl-CoA hydrolase, EC 3.1.2.18, 3.1.2.19, 3.1.2.20
   H2O + acyl-CoA ⇌ H(+) + CoA + fatty acid anion  (intracellular)
   Genes: MetaCyc_GHGE_1403_MONOMER
   KEGG R00383

98. MNXR62931_i, EC 1.4.3.19
   H(+) + 2-iminoacetate + H2O ⇌ NH4(+) + glyoxylate  (intracellular)

99. MNXR22522_i
   2 H2O + acetyl-CoA(4-) ⇌ 5 H(+) + CoA + glyoxylate  (intracellular)

100. MNXR21402_i
   N-acetylmuramoyl-L-alanyl-D-isoglutaminyl-N-(β-D-asparatyl)-L-lysyl-D-alanine-diphosphoundecaprenyl-N-acetylglucosamine + NH4(+) ⇌ N-acetylmuramoyl-L-alanyl-D-isoglutaminyl-N-(β-D-asparaginyl)-L-lysyl-D-alanine-diphosphoundecaprenyl-N-acetylglucosamine + H2O  (intracellular)

101. MNXR62355_i, EC 2.4.1.129
   H(+) + a peptidoglycan dimer (tetrapeptide) + Undecaprenyl diphosphate ⇌ 2 N-acetylmuramoyl-L-alanyl-D-isoglutaminyl-N-(β-D-asparaginyl)-L-lysyl-D-alanine-diphosphoundecaprenyl-N-acetylglucosamine  (intracellular)

102. MNXR21404_i
   H(+) + N-acetylmuramoyl-L-alanyl-D-glutamyl-L-lysyl-D-alanine-diphosphoundecaprenyl-N-acetylglucosamine + NH4(+) ⇌ H(+) + N-acetylmuramoyl-L-alanyl-D-isoglutaminyl-L-lysyl-D-alanyl-diphosphoundecaprenyl-N-acetylglucosamine + H2O  (intracellular)

103. MNXR21403_i, EC 6.3.1.12
   H(+) + N-acetylmuramoyl-L-alanyl-D-isoglutaminyl-N-(β-D-asparatyl)-L-lysyl-D-alanine-diphosphoundecaprenyl-N-acetylglucosamine + ADP + phosphate ⇌ N-acetylmuramoyl-L-alanyl-D-isoglutaminyl-L-lysyl-D-alanyl-diphosphoundecaprenyl-N-acetylglucosamine + ATP + D-aspartate(1-)  (intracellular)

104. R07641, EC 6.3.4.16, 6.3.5.5
   2 H(+) + carbamoyl phosphate(2-) + 2 ADP + phosphate ⇌ NH4(+) + 2 ATP + bicarbonate  (intracellular)
   Genes: MetaCyc_GHGE_1361_MONOMER or MetaCyc_GHGE_1362_MONOMER
   KEGG R07641

105. MNXR6776_i, EC 4.1.1.31
   oxaloacetate + phosphate ⇌ bicarbonate + phosphoenolpyruvate  (intracellular)
   Genes: MetaCyc_GHGE_1072_MONOMER

106. MNXR62080_i, EC 6.4.1.3
   H(+) + ADP + phosphate + (S)-methylmalonyl-CoA ⇌ ATP + bicarbonate + propanoyl-CoA  (intracellular)
   Genes: MetaCyc_GHGE_632_MONOMER or MetaCyc_GHGE_2228_MONOMER

107. MNXR61852_i, EC 6.4.1.2
   H(+) + ADP + phosphate + malonyl-CoA ⇌ acetyl-CoA(4-) + ATP + bicarbonate  (intracellular)
   Genes: MetaCyc_GHGE_632_MONOMER or MetaCyc_GHGE_2228_MONOMER

108. MNXR20175_i, EC 6.3.4.14
   H(+) + a carboxylated-biotinylated [BCCP dimer] + ADP + phosphate ⇌ ATP + bicarbonate + a biotinylated [BCCP dimer]  (intracellular)

109. MNXR62331_i, EC 1.2.1.27
   H(+) + NADH(2-) + bicarbonate + propanoyl-CoA ⇌ CoA + H2O + NAD(+) + (S)-methylmalonate semialdehyde  (intracellular)

110. RXN-14056
   (R)-methylmalonate-semialdehyde ⇌ (S)-methylmalonate semialdehyde  (intracellular)

111. MNXR61938_i, EC 6.5.1.2
   DNA + NAD(+) + (deoxynucleotides)(m) ⇌ AMP + beta-nicotinamide D-ribonucleotide + (deoxynucleotides)(m)  (intracellular)
   Genes: MetaCyc_GHGE_1021_MONOMER

112. MNXR61937_i, EC 6.5.1.1
   diphosphate(3-) + AMP + deoxyribonucleotide ⇌ deoxyribonucleotide + ATP + (deoxynucleotides)(m)  (intracellular)
   Genes: MetaCyc_GHGE_1021_MONOMER

113. MNXR26379_i, EC 1.17.1.4
   2 H(+) + NADH(2-) + urate ⇌ 9H-xanthine + H2O + NAD(+)  (intracellular)

114. MNXR61944_i, EC 2.3.1.86
   H(+) + NADH(2-) + acetyl-CoA(4-) + NADPH + malonyl-CoA ⇌ CoA + CO(2) + acyl-CoA + NADP(+) + NAD(+)  (intracellular)
   Genes: MetaCyc_GHGE_1853_MONOMER

115. MNXR22988_i, EC 6.2.1.3
   diphosphate(3-) + AMP + acyl-CoA ⇌ CoA + ATP + oleate  (intracellular)
   Genes: MetaCyc_GHGE_319_MONOMER or MetaCyc_GHGE_344_MONOMER or MetaCyc_GHGE_345_MONOMER or MetaCyc_GHGE_982_MONOMER or MetaCyc_GHGE_1753_MONOMER or MetaCyc_GHGE_2230_MONOMER

116. MNXR2010_i, EC 6.2.1.3
   diphosphate(3-) + AMP + oleoyl-CoA(4-) ⇌ CoA + ATP + oleate  (intracellular)
   Genes: MetaCyc_GHGE_319_MONOMER or MetaCyc_GHGE_344_MONOMER or MetaCyc_GHGE_345_MONOMER or MetaCyc_GHGE_982_MONOMER or MetaCyc_GHGE_1753_MONOMER or MetaCyc_GHGE_2230_MONOMER

117. MNXR63795_i, EC 2.3.1.41
   H(+) + a decanoyl-[acp] + malonyl-CoA ⇌ CoA + CO(2) + a 3-oxo-dodecanoyl-[acp]  (intracellular)
   Genes: MetaCyc_GHGE_1853_MONOMER

118. MNXR23874_i, EC 1.1.1.100
   H(+) + NADPH + a 3-oxo-dodecanoyl-[acp] ⇌ a (R)-3-hydroxydodecanoyl-[acp] + NADP(+)  (intracellular)
   Genes: MetaCyc_GHGE_1853_MONOMER

119. MNXR23875_i, EC 4.2.1.59
   H2O + a trans dodec-2-enoyl-[acp] ⇌ a (R)-3-hydroxydodecanoyl-[acp]  (intracellular)

120. MNXR23882_i, EC 1.1.1.100
   H(+) + NADPH + a 3-oxo-palmitoyl-[acp] ⇌ an (R)-3-hydroxypalmitoyl-[acp] + NADP(+)  (intracellular)
   Genes: MetaCyc_GHGE_1853_MONOMER

121. MNXR20008_i, EC 4.2.1.59
   H2O + a trans hexadecenoyl-[acp] ⇌ an (R)-3-hydroxypalmitoyl-[acp]  (intracellular)
   Genes: MetaCyc_GHGE_1853_MONOMER

122. MNXR23866_i, EC 1.3.1.39
   H(+) + NADPH + a trans hex-2-enoyl-[acp] ⇌ NADP(+) + a hexanoyl-[acp]  (intracellular)
   Genes: MetaCyc_GHGE_1853_MONOMER

123. MNXR63793_i, EC 2.3.1.41
   H(+) + a hexanoyl-[acp] + malonyl-CoA ⇌ CoA + CO(2) + a 3-oxo-octanoyl-[acp]  (intracellular)
   Genes: MetaCyc_GHGE_1853_MONOMER

124. MNXR23868_i, EC 1.1.1.100
   H(+) + NADPH + a 3-oxo-octanoyl-[acp] ⇌ a (R)-3-hydroxyoctanoyl-[acp] + NADP(+)  (intracellular)
   Genes: MetaCyc_GHGE_1853_MONOMER

125. MNXR20007_i, EC 4.2.1.59
   H2O + a trans oct-2-enoyl-[acp] ⇌ a (R)-3-hydroxyoctanoyl-[acp]  (intracellular)
   Genes: MetaCyc_GHGE_1853_MONOMER

126. MNXR20331_i, EC 1.3.1.10
   H(+) + a trans-2-enoyl-[acyl-carrier protein] + NADPH ⇌ NADP(+) + a 2,3,4-saturated fatty acyl-[acp]  (intracellular)
   Genes: MetaCyc_GHGE_1853_MONOMER

127. MNXR36837_i, EC 2.3.1.41
   CO(2) + a 3-oxoacyl-[acp] + holo-[acyl-carrier protein] ⇌ a 2,3,4-saturated fatty acyl-[acp] + a malonyl-[acp]  (intracellular)
   Genes: MetaCyc_GHGE_1853_MONOMER

128. MNXR63931_i, EC 2.3.1.51
   a 1,2-diacylglycerol-3-phosphate + holo-[acyl-carrier protein] ⇌ 1-acyl-sn-glycerol 3-phosphate + a 2,3,4-saturated fatty acyl-[acp]  (intracellular)

129. acyl-ACP:1-acyl-sn-glycerol-3-phosphate 2-O-acyltransferase, EC 2.3.1.51
   a 1,2-diacylglycerol-3-phosphate + holo-[acyl-carrier protein] ⇌ 1-acyl-sn-glycerol 3-phosphate + acyl-[acyl-carrier protein]  (intracellular)
   Genes: MetaCyc_GHGE_1657_MONOMER
   KEGG R09381

130. MNXR20330_i, EC 1.3.1.9
   H(+) + NADH(2-) + a trans-2-enoyl-[acyl-carrier protein] ⇌ a 2,3,4-saturated fatty acyl-[acp] + NAD(+)  (intracellular)

131. MNXR22917_i, EC 1.8.1.4
   H(+) + NADH(2-) + a [2-oxoglutarate dehydrogenase E2 protein] N6-lipoyl-L-lysine ⇌ a [2-oxoglutarate dehydrogenase E2 protein] N6-dihydrolipoyl-L-lysine + NAD(+)  (intracellular)
   Genes: MetaCyc_GHGE_327_MONOMER or MetaCyc_GHGE_939_MONOMER

132. MNXR63852_i, EC 2.3.1.61
   H(+) + a [2-oxoglutarate dehydrogenase E2 protein] N6-dihydrolipoyl-L-lysine + succinyl-CoA ⇌ CoA + a [2-oxoglutarate dehydrogenase E2 protein] N6-S-succinyldihydrolipoyl-L-lysine  (intracellular)
   Genes: MetaCyc_GHGE_939_MONOMER

133. MNXR19607_i, EC 1.2.4.2
   2 H(+) + a [2-oxoglutarate dehydrogenase E2 protein] N6-lipoyl-L-lysine + 2-oxoglutarate ⇌ a [2-oxoglutarate dehydrogenase E2 protein] N6-S-succinyldihydrolipoyl-L-lysine + CO(2)  (intracellular)
   Genes: MetaCyc_GHGE_710_MONOMER or MetaCyc_GHGE_939_MONOMER

134. MNXR63792_i, EC 2.3.1.41
   H(+) + a butyryl-[acp] + malonyl-CoA ⇌ CoA + CO(2) + a 3-oxo-hexanoyl-[acp]  (intracellular)
   Genes: MetaCyc_GHGE_1853_MONOMER

135. MNXR23864_i, EC 1.1.1.100
   H(+) + NADPH + a 3-oxo-hexanoyl-[acp] ⇌ an (R)-3-hydroxyhexanoyl-[acp] + NADP(+)  (intracellular)
   Genes: MetaCyc_GHGE_1853_MONOMER

136. MNXR23865_i, EC 4.2.1.59
   H2O + a trans hex-2-enoyl-[acp] ⇌ an (R)-3-hydroxyhexanoyl-[acp]  (intracellular)

137. RXN-14023
   glycolaldehyde + H(+) + NADPH ⇌ ethylene glycol + NADP(+)  (intracellular)
   Genes: MetaCyc_GHGE_2142_MONOMER or MetaCyc_GHGE_2366_MONOMER

138. MNXR23876_i, EC 1.3.1.39
   H(+) + NADPH + a trans dodec-2-enoyl-[acp] ⇌ NADP(+) + a dodecanoyl-[acp]  (intracellular)

139. MNXR63796_i, EC 2.3.1.41
   H(+) + a dodecanoyl-[acp] + malonyl-CoA ⇌ CoA + CO(2) + a 3-oxo-myristoyl-[acp]  (intracellular)
   Genes: MetaCyc_GHGE_1853_MONOMER

140. MNXR37884_i, EC 2.3.1.41
   CO(2) + a 3-oxo-myristoyl-[acp] + holo-[acyl-carrier protein] ⇌ a dodecanoyl-[acp] + a malonyl-[acp]  (intracellular)
   Genes: MetaCyc_GHGE_1853_MONOMER

141. MNXR62017_i, EC 2.3.1.39
   H(+) + holo-[acyl-carrier protein] + malonyl-CoA ⇌ CoA + a malonyl-[acp]  (intracellular)
   Genes: MetaCyc_GHGE_1853_MONOMER

142. MNXR47463_i, EC 2.3.1.41
   CO(2) + an acetoacetyl-[acp] + holo-[acyl-carrier protein] ⇌ acetyl-[acyl-carrier protein] + a malonyl-[acp]  (intracellular)
   Genes: MetaCyc_GHGE_1853_MONOMER

143. MNXR37831_i
   3 H2O + isobutyryl-CoA + 2 a malonyl-[acp] ⇌ CoA + 4 dioxygen + 8-methylnonenoate + 2 holo-[acyl-carrier protein]  (intracellular)
   Genes: MetaCyc_GHGE_1853_MONOMER

144. MNXR36778_i, EC 2.3.1.179
   a 3-oxo-cis-vaccenoyl-[acp] + CO(2) + holo-[acyl-carrier protein] ⇌ a palmitoleoyl-[acp] + a malonyl-[acp]  (intracellular)

145. MNXR37888_i, EC 3.1.2.14
   H2O + a palmitoleoyl-[acp] ⇌ H(+) + holo-[acyl-carrier protein] + palmitoleate  (intracellular)

146. MNXR37890_i, EC 3.1.2.14
   H(+) + cis-vaccenate + holo-[acyl-carrier protein] ⇌ a cis-vaccenoyl-[acp] + H2O  (intracellular)

147. MNXR23894_i
   H(+) + a cis-vaccen-2-enoyl-[acp] + NADPH ⇌ a cis-vaccenoyl-[acp] + NADP(+)  (intracellular)

148. MNXR62742_i, EC 1.1.1.100
   H(+) + NADPH + a 3-oxo-docosapentaenoyl [acp] ⇌ NADP(+) + 3R-hydroxy-docosapentaenoyl [acp]  (intracellular)
   Genes: MetaCyc_GHGE_1853_MONOMER

149. MNXR23883_i, EC 1.3.1.39
   H(+) + NADPH + a trans hexadecenoyl-[acp] ⇌ a palmitoyl-[acp] + NADP(+)  (intracellular)

150. MNXR63788_i, EC 2.3.1.41
   H(+) + a palmitoyl-[acp] + malonyl-CoA ⇌ a 3-oxo-stearoyl-[acp] + CoA + CO(2)  (intracellular)

151. MNXR23932_i, EC 1.1.1.100
   H(+) + a 3-oxo-stearoyl-[acp] + NADPH ⇌ a (R)-3-hydroxystearoyl-[acp] + NADP(+)  (intracellular)

152. MNXR23933_i, EC 4.2.1.59
   a trans-octadec-2-enoyl-[acp] + H2O ⇌ a (R)-3-hydroxystearoyl-[acp]  (intracellular)

153. MNXR23880_i, EC 1.3.1.39
   H(+) + NADPH + a trans tetradec-2-enoyl-[acp] ⇌ NADP(+) + a myristoyl-[acp]  (intracellular)

154. MNXR63797_i, EC 2.3.1.41
   H(+) + a myristoyl-[acp] + malonyl-CoA ⇌ CoA + CO(2) + a 3-oxo-palmitoyl-[acp]  (intracellular)
   Genes: MetaCyc_GHGE_1853_MONOMER

155. MNXR37885_i, EC 2.3.1.41
   CO(2) + a 3-oxo-palmitoyl-[acp] + holo-[acyl-carrier protein] ⇌ a myristoyl-[acp] + a malonyl-[acp]  (intracellular)

156. MNXR23953_i, EC 1.3.1.9
   H(+) + NADH(2-) + a trans tetradec-2-enoyl-[acp] ⇌ a myristoyl-[acp] + NAD(+)  (intracellular)